One subsystem of Dias2019 - GSM model of S. pneumoniae R6 (bgoli/cbmpy-web-curator), a genome-scale metabolic model of an organism or community that the file does not name: 15 reactions and 13 genes.

1. ATP+L-Aspartate=>ADP+4-Phospho-L-aspartate, EC 2.7.2.4
   L-Aspartate + ATP -> 4-Phospho-L-aspartate + ADP  (cytoplasmic)
   Genes: lysC [spr0374]

2. 4-Phospho-L-aspartate+NADPH+H+=>L-Aspartate4-semialdehyde+Orthophosphate+NADP+, EC 1.2.1.11
   H+ + 4-Phospho-L-aspartate + NADPH -> NADP+ + L-Aspartate 4-semialdehyde + Orthophosphate  (cytoplasmic)
   Genes: asd [spr0918]

3. L-Aspartate4-semialdehyde+NADPH+H+=>L-Homoserine+NADP+, EC 1.1.1.3
   H+ + L-Aspartate 4-semialdehyde + NADPH -> L-Homoserine + NADP+  (cytoplasmic)
   Genes: hom [spr1219]

4. Succinyl-CoA+L-Homoserine=>CoA+O-Succinyl-L-homoserine, EC 2.3.1.46
   L-Homoserine + Succinyl-CoA -> CoA + O-Succinyl-L-homoserine  (cytoplasmic)
   Genes: metA [spr1434]

5. O-Succinyl-L-homoserine+L-Cysteine=>L-Cystathionine+Succinate, EC 2.5.1.48
   O-Succinyl-L-homoserine + L-Cysteine -> L-Cystathionine + Succinate  (cytoplasmic)
   Genes: metB [spr1377]

6. L-Cystathionine+H2O=>L-Homocysteine+NH3+Pyruvate, EC 4.4.1.8
   L-Cystathionine + H2O -> L-Homocysteine + NH3 + Pyruvate  (cytoplasmic)
   Genes: patB [spr1376]

7. 5-Methyltetrahydrofolate+L-Homocysteine=>Tetrahydrofolate+L-Methionine, EC 2.1.1.13
   L-Homocysteine + 5-Methyltetrahydrofolate -> Tetrahydrofolate + L-Methionine  (cytoplasmic)

8. ATP+L-Methionine+H2O=>Orthophosphate+Diphosphate+S-Adenosyl-L-methionine, EC 2.5.1.6
   H2O + ATP + L-Methionine -> S-Adenosyl-L-methionine + Orthophosphate + Diphosphate  (cytoplasmic)
   Genes: metK [spr0671]

9. S-Adenosyl-L-methionine+H+=>S-Adenosylmethioninamine+CO2, EC 4.1.1.50
   H+ + S-Adenosyl-L-methionine -> S-Adenosylmethioninamine + CO2  (cytoplasmic)

10. S-Adenosylmethioninamine+Putrescine=>5'-Methylthioadenosine+Spermidine+H+, EC 2.5.1.16
   S-Adenosylmethioninamine + Putrescine -> H+ + 5'-Methylthioadenosine + Spermidine  (cytoplasmic)
   Genes: speE [spr0819]

11. 5'-Methylthioadenosine+H2O=>Adenine+5-Methylthio-D-ribose, EC 3.2.2.16, 3.2.2.9
   H2O + 5'-Methylthioadenosine -> 5-Methylthio-D-ribose + Adenine  (cytoplasmic)
   Genes: pfs [spr0894] or pfs [spr0894]

12. S-Adenosylmethioninamine+Spermidine<=>5'-Methylthioadenosine+Spermine+H+, EC 2.5.1.16, 2.5.1.22
   S-Adenosylmethioninamine + Spermidine <-> H+ + 5'-Methylthioadenosine + Spermine  (cytoplasmic)
   Genes: speE [spr0819] or spr0407

13. O-Succinyl-L-homoserine+H2O=>2-Oxobutanoate+Succinate+NH3, EC 2.5.1.48
   H2O + O-Succinyl-L-homoserine -> NH3 + Succinate + 2-Oxobutanoate  (cytoplasmic)
   Genes: spr1374 or metB [spr1377]

14. L-Aspartate4-semialdehyde+NADH+H+=>L-Homoserine+NAD+, EC 1.1.1.3
   NADH + H+ + L-Aspartate 4-semialdehyde -> L-Homoserine + NAD+  (cytoplasmic)
   Genes: hom [spr1219]

15. L-Serine=>Dehydroalanine+H2O, EC 4.3.1.17
   L-Serine -> H2O + Dehydroalanine  (cytoplasmic)
   Genes: sdaA [spr0094] or sdaB [spr0095]

Genes: lysC, asd, sdaA, sdaB, metA, hom, metK, patB, speE, pfs, metB, spr1374, spr0407

Subsystem: Cysteine and methionine metabolism